One subsystem of Pseudomonas_aeruginosa_PAO1_SEED_model (yw595/SEED), a genome-scale metabolic model of Pseudomonas aeruginosa PAO1: 8 reactions and 8 genes.
The model file names no subsystems; reactions are grouped by the subsystem or pathway that their identifiers have in BiGG, VMH, KEGG or MetaCyc, so a group may be only a fragment of its pathway.

1. Catechol:oxygen 1,2-oxidoreductase(decyclizing), EC 1.13.11.1
   O2 + Catechol -> 2 H+ + cis,cis-Muconate  (cytosol)
   Genes: catA [PA2507]

2. benzoate 1,2-dioxygenase, EC 1.14.12.10
   NADH + O2 + H+ + Benzoate -> NAD + cis-1,2-dihydroxybenzoate  (cytosol)
   Genes: PA2517,PA2516,PA2518

3. 2-Carboxy-2,5-dihydro-5-oxofuran-2-acetate lyase (decyclizing), EC 5.5.1.2
   4-Carboxymuconolactone <-> H+ + 3-Carboxy-cis,cis-muconate  (cytosol)
   Genes: pcaB [PA0230]

4. 4-Carboxymuconolactone carboxy-lyase, EC 4.1.1.44
   H+ + 4-Carboxymuconolactone -> CO2 + 3-oxoadipate-enol-lactone  (cytosol)
   Genes: PA0232,PA4486

5. 4-Carboxymethylbut-3-en-4-olide enol-lactonohydrolase, EC 3.1.1.24
   H2O + 3-oxoadipate-enol-lactone -> H+ + 3-Oxoadipate  (cytosol)
   Genes: pcaD [PA0231]

6. Succinyl-CoA:3-oxoadipate CoA-transferase, EC 2.8.3.6
   Succinyl-CoA + 3-Oxoadipate <-> Succinate + 3-Oxoadipyl-CoA  (cytosol)
   Genes: PA1999,PA2000

7. 4-hydroxybenzoate,NADH:oxygen oxidoreductase (3-hydroxylating), EC 1.14.13.2
   NADPH + O2 + H+ + 4-Hydroxybenzoate -> H2O + NADP + Protocatechuate  (cytosol)
   Genes: pobA [PA0247]

8. Protocatechuate:oxygen 3,4-oxidoreductase (decyclizing), EC 1.13.11.3
   O2 + Protocatechuate -> 2 H+ + 3-Carboxy-cis,cis-muconate  (cytosol)
   Genes: PA0154,PA0153

Genes: catA, PA2517,PA2516,PA2518, pcaB, PA0232,PA4486, pcaD, PA0154,PA0153, PA1999,PA2000, pobA

Subsystem: Benzoate degradation